One subsystem of Supplementary_file_1_iZM516 (AaroncrowAries/etiZM564), a genome-scale metabolic model of Zymomonas mobilis subsp. mobilis ZM4 = ATCC 31821: 7 reactions and 10 genes.
The model file names no subsystems; reactions are grouped by the subsystem or pathway that their identifiers have in BiGG, VMH, KEGG or MetaCyc, so a group may be only a fragment of its pathway.

1. 2C methyl D erythritol 2 4 cyclodiphosphate dehydratase
   NADH + H+ + 2-C-methyl-D-erythritol2-4-cyclodiphosphate → H2O + NAD + 1-Hydroxy-2-methyl-2-butenyl 4-diphosphate  (cytosol)
   Genes: ispG

2. 4-amino-2-methyl-5-phosphomethylpyrimidine synthetase
   H2O + NAD + AIR → NADH + 2 Formate + 3 H+ + 4-Amino-5-phosphomethyl-2-methylpyrimidine  (cytosol)
   Genes: thiC

3. Biotin synthase, EC 2.8.1.6
   S-Adenosyl-L-methionine + S + Dethiobiotin → L-Methionine + H+ + BIOT + 5'-Deoxyadenosine  (cytosol)
   Genes: bioB

4. 2-Octaprenyl-3-methyl-6-methoxy-1,4-benzoquinol hydroxylase (anaerobic)
   3 H2O + 2 ATP + NAD + 2-Octaprenyl3-methyl-6-methoxy- 1,4-benzoquinol → NADH + 2 ADP + 2 Phosphate + 3 H+ + 2-Octaprenyl-3-methyl-5-hydroxy-6-methoxy-1,4-benzoquinol  (cytosol)

5. pyridoxine 5'-phosphate oxidase (anaerboic
   NAD + Pyridoxine phosphate → NADH + Pyridoxal phosphate + H+  (cytosol)

6. alanine transaminase
   Pyridoxal phosphate + L-Alanine → Pyruvate + Pyridoxamine phosphate  (cytosol)
   Genes: ltaE or glyA

7. thiazole phosphate synthesis
   ATP + L-Tyrosine + L-Cysteine + 1-deoxy-D-xylulose5-phosphate → H2O + CO2 + PPi + AMP + L-Alanine + 2 H+ + 4-Methyl-5--2-phosphoethyl-thiazole + 4-Hydroxy-benzylalcohol  (cytosol)
   Genes: (thiG and ZMO1_ZMO0751 and ZMO1_ZMO0859) or (thiG and ZMO1_ZMO0751 and sufS) or (thiG and ZMO1_ZMO0751 and nifS1)

Genes: ispG, ltaE, glyA, thiC, bioB, thiG, ZMO1_ZMO0751, ZMO1_ZMO0859, sufS, nifS1

Subsystem: Cofactor and Prosthetic Group Biosynthesis